Galactose metabolism in Dinoroseobacter shibae DFL 12 = DSM 16493
Subsystem of KBase model GCF_000018145.1, a genome-scale metabolic model of Dinoroseobacter shibae DFL 12 = DSM 16493. It holds 8 reactions and 5 genes.
The model file names no subsystems; reactions are grouped by the subsystem or pathway that their identifiers have in BiGG, VMH, KEGG or MetaCyc, so a group may be only a fragment of its pathway.

reaction | equation | compartment | EC | gene rule | PMID
ATP:D-tagatose-6-phosphate 1-phosphotransferase | ATP + D-Tagatose 6-phosphate ⇌ ADP + H+ + D-Tagatose 1,6-biphosphate | cytosol | 2.7.1.11, 2.7.1.144, 2.7.1.56 | DSHI_RS08245 | -
D-Galactonate hydro-lyase | D-Galactonate → H2O + 2-Dehydro-3-deoxy-D-galactonate | cytosol | 4.2.1.6 | DSHI_RS06345 | -
ATP:2-dehydro-3-deoxy-galactonokinase | ATP + 2-Dehydro-3-deoxy-D-galactonate ⇌ ADP + H+ + 2-Dehydro-3-deoxy-D-galactonate 6-phosphate | cytosol | 2.7.1.178, 2.7.1.58 | DSHI_RS06335 | -
2-dehydro-3-deoxy-D-galactonate-6-phosphate D-glyceraldehyde-3-phosphate-lyase (pyruvate-forming) | 2-Dehydro-3-deoxy-D-galactonate 6-phosphate ⇌ Pyruvate + Glyceraldehyde3-phosphate | cytosol | 4.1.2.21, 4.1.2.55 | DSHI_RS06330 | -
a-galactosidase (stachyose) | H2O + Stachyose → Galactose + Melitose | cytosol | 3.2.1.22 | DSHI_RS06350 | -
melibiose galactohydrolase | H2O + Melibiose ⇌ D-Glucose + Galactose | cytosol | 3.2.1.22 | DSHI_RS06350 | -
Raffinose galactohydrolase | H2O + Melitose → Sucrose + Galactose | cytosol | 3.2.1.22 | DSHI_RS06350 | -
rxn03838 | H2O + Manninotriose → Galactose + Melibiose | cytosol | 3.2.1.22 | DSHI_RS06350 | -

Genes: DSHI_RS08245, DSHI_RS06345, DSHI_RS06335, DSHI_RS06350, DSHI_RS06330